One subsystem of iYY1101 (diCenzo-Lab/011_2023_Soybean_FBA), a genome-scale metabolic model of an organism or community that the file does not name: 99 reactions.

Boundary reactions, extracellular, leaves the system: 1-Butanol; D-Glycerate 2-phosphate; 2-Phosphoglycolate; 3-Phospho-D-glycerate; Acetaldehyde; Acetone; Adenine; L-Alanine; D-Arabinose; L-Arabinose; L-Arginine; L-Asparagine; D-Aspartate; L-Aspartate; Biotin; Cellobiose; Choline phosphate; Citrate; CO; Co2+; Cytosine; Cyanate; L-Cysteine; Dihydroxyacetone; Deoxyribose; Ethanol; Formaldehyde; L-Fucose; Fumarate; D-Galactose; D-Glucosamine; D-Glucosamine 6-phosphate; beta-D-Glucos; L-Glutamine; L-Glutamate; D-Glucosid; Glycine; Glycerol; Reduced glutathione; Guanine; H2; Hydrogen peroxide; Bicarbonate; L-Histidine; L-Isoleucine; L-Leucine; L-Lysine; D-Malate; L-Malate; Malonate; Maltose; D-Mannose; D-Mannose 1-phosphate; D-Mannose 6-phosphate; Methanol; L-Methionine; Nitrous oxide; Nitric oxide; Nitrite; Nitrate; L-Ornithine; Phosphoenolpyruvate; L-Phenylalanine; Heme; L-Proline; Putrescine; Pyruvate; D-Ribose; L-Serine; Shikimate; sulfur dioxide; Succinate; Sucrose; D-Tagatose; L-tartrate; Taurine; Trehalose; L-Tryptophan; Thiosulfate; L-Tyrosine; Uracil; Urea; L-Valine; Xanthine; D-Xylose.
Boundary reactions, cytoplasm, leaves the system: Aminoacetaldehyde; S-Adenosyl-4-methylthio-2-oxobutanoate; FMNH2 degradation products (unknown metobalism).
Boundary reactions, extracellular, both ways: Choline; CO2; Fe2+; alpha-D-Glucose; H+; H2O; Nitrogen; NH3; O2; Phosphate; Sulfate.

Subsystem: Exchange